Reactions with no subsystem in an organism or community that the file does not name (part 1 of 2)
Subsystem of filtered-Reactions.tbl (DriesClose/Validation-PaRMMoSaHN), a genome-scale metabolic model of an organism or community that the file does not name. It holds 295 reactions and 167 genes.

1. trehalose transport via PEP:Pyr PTS (rxn02005_c0)
   Phosphoenolpyruvate [cytosol] + TRHL [extracellular space] => Pyruvate [cytosol] + Trehalose 6-phosphate [cytosol]
   Genes: HFBJIN_03880 or HFBJIN_12070 or HFBJIN_23890

2. pyruvate reversible transport via proton symport (rxn05469_c0)
   H+ [extracellular space] + Pyruvate [extracellular space] <=> H+ [cytosol] + Pyruvate [cytosol]
   Genes: HFBJIN_03035 or HFBJIN_19520

3. L-ascorbate transport via PEP:Pyr PTS (periplasm) (rxn08158_c0)
   Phosphoenolpyruvate [cytosol] + L-Ascorbate [extracellular space] <=> Pyruvate [cytosol] + L-Ascorbate 6-phosphate [cytosol]
   Genes: HFBJIN_14155

4. ATP phosphohydrolase (polar-amino-acid-importing) (rxn05146_c0), EC 3.6.3.21
   H2O [cytosol] + ATP [cytosol] + L-Glutamate [extracellular space] => Phosphate [cytosol] + H+ [cytosol] + ADP [cytosol] + L-Glutamate [cytosol]
   Genes: HFBJIN_12465 or HFBJIN_21220 or HFBJIN_24360

5. GLUt2 (rxn05297_c0)
   L-Glutamate [extracellular space] + H+ [extracellular space] <=> H+ [cytosol] + L-Glutamate [cytosol]
   Genes: HFBJIN_04400 or HFBJIN_08260 or HFBJIN_16735 or HFBJIN_20595 or HFBJIN_20820 or HFBJIN_23020

6. Na+/glutamate symport (rxn05298_c0)
   L-Glutamate [extracellular space] + Na+ [extracellular space] <=> L-Glutamate [cytosol] + Na+ [cytosol]
   Genes: HFBJIN_04400 or HFBJIN_08260 or HFBJIN_16735 or HFBJIN_20595 or HFBJIN_20820 or HFBJIN_23020

7. Bacterial Gram-positive biomass reaction (bio1)
   36.5027 H2O + 0.0051655 TPP + 0.0051655 Riboflavin + 41.3099 ATP + 0.0051655 NAD + 0.302882 L-Glutamate + 0.302882 L-Glutamine + 0.0051655 NADP + 0.0051655 CoA + 0.0434227 UTP + 0.0051655 FAD + 0.131708 L-Methionine + 0.0051655 S-Adenosyl-L-methionine + 0.25153 L-Serine + 0.065235 GTP + 0.172124 L-Aspartate + 0.310489 L-Alanine + 0.475006 Glycine + 0.37563 L-Lysine + 0.172124 L-Asparagine + 0.00729445 Sulfate + 0.224427 L-Arginine + 0.0401912 CTP + 0.063239 L-Tryptophan + 0.204457 L-Phenylalanine + 0.128855 L-Tyrosine + 0.0660919 L-Cysteine + 0.0051655 Tetrahydrofolate + 0.0051655 10-Formyltetrahydrofolate + 0.0051655 5-Methyltetrahydrofolate + 0.216819 L-Threonine + 0.403208 L-Leucine + 0.0142772 dATP + 0.0051655 Putrescine + 0.0950963 L-Histidine + 0.357086 L-Valine + 0.0277901 dGTP + 0.0051655 Spermidine + 0.0142772 TTP + 0.313818 L-Isoleucine + 0.0277901 dCTP + 0.0051655 GSH + 0.00729445 Co2+ + 0.0051655 Pyridoxal phosphate + 0.0051655 Heme + 0.00729445 Mn2+ + 0.00729445 Zn2+ + 0.186864 L-Proline + 0.00729445 fe3 + 0.0051655 ACP + 0.00729445 Ca2+ + 0.00729445 Cu2+ + 0.00729445 Fe2+ + 0.00729445 K+ + 0.00729445 Cl- + 0.00729445 Mg + 0.00868943 phosphatidylethanolamine dioctadecanoyl + 0.00868943 Diisoheptadecanoylphosphatidylethanolamine + 0.00868943 Dianteisoheptadecanoylphosphatidylethanolamine + 0.0051655 Calomide + 0.0051655 Siroheme + 0.00868943 Phosphatidylglycerol dioctadecanoyl + 0.00868943 Stearoylcardiolipin (B. subtilis) + 0.00868943 Diisoheptadecanoylphosphatidylglycerol + 0.00868943 Isoheptadecanoylcardiolipin (B. subtilis) + 0.00868943 Dianteisoheptadecanoylphosphatidylglycerol + 0.00868943 Anteisoheptadecanoylcardiolipin (B. subtilis) + 0.00189232 Bactoprenyl diphosphate + 0.00189232 tcam + 0.00189232 Peptidoglycan polymer (n subunits) + 0.00189232 glycerol teichoic acid (n=45), linked, unsubstituted + 0.00189232 glycerol teichoic acid (n=45), linked, D-ala substituted + 0.00189232 glycerol teichoic acid (n=45), linked, glucose substituted + 0.00189232 Stearoyllipoteichoic acid (n=24), linked, unsubstituted + 0.00189232 Isoheptadecanoyllipoteichoic acid (n=24), linked, unsubstituted + 0.00189232 Anteisoheptadecanoyllipoteichoic acid (n=24), linked, unsubstituted + 0.00189232 Stearoyllipoteichoic acid (n=24), linked, glucose substituted + 0.00189232 Isoheptadecanoyllipoteichoic acid (n=24), linked, glucose substituted + 0.00189232 Anteisoheptadecanoyllipoteichoic acid (n=24), linked, glucose substituted + 0.00189232 Stearoyllipoteichoic acid (n=24), linked, N-acetyl-D-glucosamine + 0.00189232 Isoheptadecanoyllipoteichoic acid (n=24), linked, N-acetyl-D-glucosamine + 0.00189232 Anteisoheptadecanoyllipoteichoic acid (n=24), linked, N-acetyl-D-glucosamine + 0.00189232 Stearoyllipoteichoic acid (n=24), linked, D-alanine substituted + 0.00189232 Isoheptadecanoyllipoteichoic acid (n=24), linked, D-alanine substituted + 0.00189232 Anteisoheptadecanoyllipoteichoic acid (n=24), linked, D-alanine substituted => 0.285899 PPi + 41.2497 Phosphate + 41.257 H+ + 41.257 ADP + 0.0051655 Dimethylbenzimidazole + 0.0051655 apo-ACP + 0.0051655 Cobinamide + 0.00756929 Peptidoglycan polymer (n-1 subunits) + Biomass  (cytosol)

8. D-Glucose-ABC transport (rxn05147_c0), EC 7.5.2.-
   H2O [cytosol] + ATP [cytosol] + D-Glucose [extracellular space] => Phosphate [cytosol] + H+ [cytosol] + ADP [cytosol] + D-Glucose [cytosol]
   Genes: HFBJIN_05020 or HFBJIN_12400 or HFBJIN_22675 or HFBJIN_25440

9. ABC-type manganese permease complex (rxn05149_c0), EC 3.6.3.35, 3.A.1.15.-, 7.2.2.c
   H2O [cytosol] + ATP [cytosol] + Mn2+ [extracellular space] => Phosphate [cytosol] + H+ [cytosol] + ADP [cytosol] + Mn2+ [cytosol]
   Genes: HFBJIN_02700 or HFBJIN_04400 or HFBJIN_05620 or HFBJIN_09795 or HFBJIN_15140 or HFBJIN_15365 or HFBJIN_15765 or HFBJIN_20690 or HFBJIN_21835 or HFBJIN_22800

10. manganese transport in via proton antiport (rxn05618_c0), EC 2.A.55.-.-
   2 H+ [cytosol] + Mn2+ [extracellular space] <=> Mn2+ [cytosol] + 2 H+ [extracellular space]
   Genes: HFBJIN_04400 or HFBJIN_09795 or HFBJIN_15140 or HFBJIN_15365 or HFBJIN_20690

11. ATP phosphohydrolase (polar-amino-acid-importing) (rxn05152_c0), EC 3.6.3.21
   H2O [cytosol] + ATP [cytosol] + L-Aspartate [extracellular space] => Phosphate [cytosol] + H+ [cytosol] + ADP [cytosol] + L-Aspartate [cytosol]
   Genes: HFBJIN_12465 or HFBJIN_21220 or HFBJIN_24360

12. Aspartate-H+ symport (rxn05217_c0)
   L-Aspartate [extracellular space] + H+ [extracellular space] <=> H+ [cytosol] + L-Aspartate [cytosol]
   Genes: HFBJIN_08260 or HFBJIN_16735 or HFBJIN_20820 or HFBJIN_25995

13. sulfate-transporting ATPase (rxn05153_c0), EC 3.6.3.25
   H2O [cytosol] + ATP [cytosol] + Sulfate [extracellular space] => Phosphate [cytosol] + H+ [cytosol] + ADP [cytosol] + Sulfate [cytosol]
   Genes: HFBJIN_21310 or HFBJIN_21320 or HFBJIN_21330 or HFBJIN_25290

14. sulfate transport in via proton symport (rxn05651_c0), EC 2.A.53.-.-
   Sulfate [extracellular space] + 2 H+ [extracellular space] <=> 2 H+ [cytosol] + Sulfate [cytosol]
   Genes: HFBJIN_02945 or HFBJIN_05330 or HFBJIN_12920 or HFBJIN_15150 or HFBJIN_20830

15. sulfate transport via sodium symport (rxn12811_c0)
   Sulfate [extracellular space] + 2 Na+ [extracellular space] <=> Sulfate [cytosol] + 2 Na+ [cytosol]
   Genes: HFBJIN_02945 or HFBJIN_05330 or HFBJIN_12920 or HFBJIN_15150 or HFBJIN_20830

16. Urea-ABC transport (rxn05157_c0)
   H2O [cytosol] + ATP [cytosol] + Urea [extracellular space] => Phosphate [cytosol] + H+ [cytosol] + ADP [cytosol] + Urea [cytosol]
   Genes: HFBJIN_09125

17. Urea transport via facilitate diffusion (rxn05667_c0)
   Urea [extracellular space] <=> Urea [cytosol]

18. choline transport via ABC system (rxn05159_c0)
   H2O [cytosol] + ATP [cytosol] + Choline [extracellular space] => Phosphate [cytosol] + H+ [cytosol] + ADP [cytosol] + Choline [cytosol]
   Genes: HFBJIN_05020 or HFBJIN_14860 or HFBJIN_22440

19. D-galactose transport via ABC system (rxn05162_c0)
   H2O [cytosol] + ATP [cytosol] + Galactose [extracellular space] => Phosphate [cytosol] + H+ [cytosol] + ADP [cytosol] + Galactose [cytosol]
   Genes: HFBJIN_05020 or HFBJIN_22675

20. D-galactose transport in via proton symport (rxn05566_c0)
   Galactose [extracellular space] + H+ [extracellular space] <=> H+ [cytosol] + Galactose [cytosol]
   Genes: HFBJIN_00705 or HFBJIN_07485

21. nonpolar-amino-acid-transporting ATPase (rxn05165_c0), EC 3.6.3.22
   H2O [cytosol] + ATP [cytosol] + L-Proline [extracellular space] => Phosphate [cytosol] + H+ [cytosol] + ADP [cytosol] + L-Proline [cytosol]
   Genes: HFBJIN_14290 or HFBJIN_14855 or HFBJIN_14860 or HFBJIN_20325 or HFBJIN_24360

22. Na+/Proline-L symporter (rxn05221_c0)
   L-Proline [extracellular space] + Na+ [extracellular space] <=> L-Proline [cytosol] + Na+ [cytosol]
   Genes: HFBJIN_04400 or HFBJIN_05095 or HFBJIN_20285 or HFBJIN_20595

23. L-proline transport in via proton symport (rxn05638_c0)
   L-Proline [extracellular space] + H+ [extracellular space] <=> H+ [cytosol] + L-Proline [cytosol]
   Genes: HFBJIN_04400 or HFBJIN_05095 or HFBJIN_20285 or HFBJIN_20595

24. transport of l-proline [extraorganism-cytosol](secondary symport) (rxn12451_c0)
   H+ [extracellular space] + L-Proline [periplasm] <=> H+ [cytosol] + L-Proline [cytosol]
   Genes: HFBJIN_04400 or HFBJIN_05095 or HFBJIN_20285 or HFBJIN_20595

25. D-xylose transport via ABC system (rxn05167_c0)
   H2O [cytosol] + ATP [cytosol] + Xylose [extracellular space] => Phosphate [cytosol] + H+ [cytosol] + ADP [cytosol] + Xylose [cytosol]
   Genes: HFBJIN_05020 or HFBJIN_12400 or HFBJIN_14145 or HFBJIN_21065 or HFBJIN_22675 or HFBJIN_22735 or HFBJIN_25440

26. D-xylose transport in via proton symport (rxn05671_c0)
   Xylose [extracellular space] + H+ [extracellular space] <=> H+ [cytosol] + Xylose [cytosol]
   Genes: HFBJIN_00705 or HFBJIN_19280 or HFBJIN_23105

27. nonpolar-amino-acid-transporting ATPase (rxn05168_c0), EC 3.6.3.22
   H2O [cytosol] + ATP [cytosol] + L-Valine [extracellular space] => Phosphate [cytosol] + H+ [cytosol] + ADP [cytosol] + L-Valine [cytosol]
   Genes: HFBJIN_12465 or HFBJIN_14290 or HFBJIN_24360 or HFBJIN_26060 or HFBJIN_26070

28. L-valine transport in via sodium symport (rxn05242_c0)
   L-Valine [extracellular space] + Na+ [extracellular space] <=> L-Valine [cytosol] + Na+ [cytosol]
   Genes: HFBJIN_04400 or HFBJIN_07990 or HFBJIN_17060 or HFBJIN_20595

29. L-valine transport in via proton symport (rxn05669_c0)
   L-Valine [extracellular space] + H+ [extracellular space] <=> H+ [cytosol] + L-Valine [cytosol]
   Genes: HFBJIN_04400 or HFBJIN_07990 or HFBJIN_17060 or HFBJIN_20595

30. ATP phosphohydrolase (taurine-importing) (rxn05172_c0), EC 3.6.3.36, 3.A.1.17.-
   H2O [cytosol] + ATP [cytosol] + Taurine [extracellular space] => Phosphate [cytosol] + H+ [cytosol] + ADP [cytosol] + Taurine [cytosol]
   Genes: HFBJIN_03315 or HFBJIN_17310

31. spermidine transport via ABC system (rxn05175_c0), EC 3.6.3.31
   H2O [cytosol] + ATP [cytosol] + Spermidine [extracellular space] => Phosphate [cytosol] + H+ [cytosol] + ADP [cytosol] + Spermidine [cytosol]
   Genes: HFBJIN_05020 or HFBJIN_25290

32. thiosulfate transport via ABC system (rxn05176_c0), EC 3.6.3.25, 7.3.2.d
   H2O [cytosol] + ATP [cytosol] + H2S2O3 [extracellular space] => Phosphate [cytosol] + H+ [cytosol] + ADP [cytosol] + H2S2O3 [cytosol]
   Genes: HFBJIN_21320 or HFBJIN_21330

33. thiamine transport via ABC system (rxn05177_c0), EC 7.6.2.p
   H2O [cytosol] + ATP [cytosol] + Thiamin [extracellular space] => Phosphate [cytosol] + H+ [cytosol] + ADP [cytosol] + Thiamin [cytosol]
   Genes: HFBJIN_10865 or HFBJIN_16080

34. Thiamine transporter (rxn09657_c0)
   Thiamin [extracellular space] + H+ [extracellular space] <=> H+ [cytosol] + Thiamin [cytosol]
   Genes: HFBJIN_02550 or HFBJIN_14880 or HFBJIN_15150

35. Carnitine-ABC transport (rxn05180_c0)
   H2O [cytosol] + ATP [cytosol] + Carnitine [extracellular space] => Phosphate [cytosol] + H+ [cytosol] + ADP [cytosol] + Carnitine [cytosol]
   Genes: HFBJIN_10905

36. L-carnitine outward transport (H+ antiport) (rxn08262_c0)
   Carnitine [extracellular space] + H+ [extracellular space] <=> H+ [cytosol] + Carnitine [cytosol]
   Genes: HFBJIN_10905

37. transport of l-carnitine [extraorganism-cytosol](secondary symport) (rxn12364_c0)
   H+ [extracellular space] + Carnitine [periplasm] <=> H+ [cytosol] + Carnitine [cytosol]
   Genes: HFBJIN_10905

38. Glycine betaine transport via ABC system (rxn05181_c0), EC 3.A.1.12.-
   H2O [cytosol] + ATP [cytosol] + BET [extracellular space] => Phosphate [cytosol] + H+ [cytosol] + ADP [cytosol] + BET [cytosol]
   Genes: HFBJIN_14855 or HFBJIN_14860 or HFBJIN_20325

39. Vitamin ABC transport (rxn05187_c0)
   H2O [cytosol] + ATP [cytosol] + Vitamin B12 [extracellular space] => Phosphate [cytosol] + H+ [cytosol] + ADP [cytosol] + Vitamin B12 [cytosol]
   Genes: HFBJIN_18985

40. Crotono-betaine ABC transport (rxn05192_c0)
   H2O [cytosol] + ATP [cytosol] + crotonobetaine [extracellular space] => Phosphate [cytosol] + H+ [cytosol] + ADP [cytosol] + crotonobetaine [cytosol]
   Genes: HFBJIN_10905

41. cronobetaine outward transport (H+ antiport) (rxn08270_c0)
   crotonobetaine [extracellular space] + H+ [extracellular space] <=> H+ [cytosol] + crotonobetaine [cytosol]
   Genes: HFBJIN_10905

42. ATP phosphohydrolase (ferric-ion-transporting) (rxn05195_c0), EC 3.6.3.30, 7.2.2.e
   H2O [cytosol] + ATP [cytosol] + fe3 [extracellular space] => Phosphate [cytosol] + H+ [cytosol] + ADP [cytosol] + fe3 [cytosol]
   Genes: HFBJIN_02700 or HFBJIN_05650 or HFBJIN_11135 or HFBJIN_11140 or HFBJIN_12465 or HFBJIN_12770 or HFBJIN_14440 or HFBJIN_15520 or HFBJIN_15545 or HFBJIN_15630 or HFBJIN_15900 or HFBJIN_17180 or HFBJIN_18985 or HFBJIN_19260 or HFBJIN_19270 or HFBJIN_21310 or HFBJIN_24465 or HFBJIN_25290

43. Uracil permease (rxn05197_c0), EC 2.A.40.-.-
   H+ [extracellular space] + Uracil [extracellular space] <=> H+ [cytosol] + Uracil [cytosol]
   Genes: HFBJIN_08845

44. transport of uracil [extraorganism-cytosol](secondary symport) (rxn12368_c0)
   H+ [extracellular space] + Uracil [periplasm] <=> H+ [cytosol] + Uracil [cytosol]
   Genes: HFBJIN_08845

45. Transport of cytidine, extracellular (rxn05198_c0)
   H+ [extracellular space] + Cytidine [extracellular space] <=> H+ [cytosol] + Cytidine [cytosol]
   Genes: HFBJIN_21065

46. cytidine transport in via sodium symport (rxn10857_c0)
   Cytidine [extracellular space] + Na+ [extracellular space] <=> Cytidine [cytosol] + Na+ [cytosol]
   Genes: HFBJIN_21065

47. Uridine permease (rxn05199_c0)
   H+ [extracellular space] + Uridine [extracellular space] <=> H+ [cytosol] + Uridine [cytosol]
   Genes: HFBJIN_05330

48. uridine transport in via sodium symport (rxn10895_c0)
   Uridine [extracellular space] + Na+ [extracellular space] <=> Uridine [cytosol] + Na+ [cytosol]
   Genes: HFBJIN_05330

49. transport of uridine [extraorganism-cytosol](secondary symport) (rxn12460_c0)
   H+ [extracellular space] + Uridine [periplasm] <=> H+ [cytosol] + Uridine [cytosol]
   Genes: HFBJIN_05330

50. Xanthine ion-coupled transport (rxn05202_c0), EC 2.A.40.-.-
   H+ [extracellular space] + XAN [extracellular space] <=> H+ [cytosol] + XAN [cytosol]
   Genes: HFBJIN_10305 or HFBJIN_20675

51. transport of xanthine [extraorganism-cytosol](secondary symport) (rxn12440_c0)
   H+ [extracellular space] + XAN [periplasm] <=> H+ [cytosol] + XAN [cytosol]
   Genes: HFBJIN_10305 or HFBJIN_20675

52. Guanosine ion-coupled transport (rxn05204_c0)
   H+ [extracellular space] + Guanosine [extracellular space] <=> H+ [cytosol] + Guanosine [cytosol]
   Genes: HFBJIN_10275

53. transport of guanosine [extraorganism-cytosol](secondary symport) (rxn12427_c0)
   H+ [extracellular space] + Guanosine [periplasm] <=> H+ [cytosol] + Guanosine [cytosol]
   Genes: HFBJIN_10275

54. Na+/malate symporter (rxn05207_c0)
   L-Malate [extracellular space] + 2 Na+ [extracellular space] <=> L-Malate [cytosol] + 2 Na+ [cytosol]
   Genes: HFBJIN_08260 or HFBJIN_09935 or HFBJIN_16735

55. Maltose permease MAL31 (rxn05605_c0), EC 2.A.56.-.-
   2 H+ [extracellular space] + L-Malate [extracellular space] <=> 2 H+ [cytosol] + L-Malate [cytosol]
   Genes: HFBJIN_08260 or HFBJIN_09935 or HFBJIN_16735

56. transport of malate [extraorganism-cytosol](secondary symport) TDT family (rxn12446_c0)
   H+ [extracellular space] + L-Malate [periplasm] <=> H+ [cytosol] + L-Malate [cytosol]
   Genes: HFBJIN_08260 or HFBJIN_09935 or HFBJIN_16735

57. phosphate Na+ symporter (rxn05210_c0)
   Phosphate [extracellular space] + 2 Na+ [extracellular space] <=> Phosphate [cytosol] + 2 Na+ [cytosol]
   Genes: HFBJIN_09180 or HFBJIN_23020

58. Transport of citrate, extracellular (rxn05211_c0), EC 2.A.1.6.-
   3 H+ [extracellular space] + Citrate [extracellular space] <=> 3 H+ [cytosol] + Citrate [cytosol]
   Genes: HFBJIN_00285 or HFBJIN_12560 or HFBJIN_18110

59. transport of citrate [extraorganism-cytosol](secondary symport) (rxn12371_c0)
   H+ [extracellular space] + Citrate [periplasm] <=> H+ [cytosol] + Citrate [cytosol]
   Genes: HFBJIN_00285 or HFBJIN_12560 or HFBJIN_18110

60. Alanine-Sodium symporter (rxn05215_c0)
   Na+ [extracellular space] + L-Alanine [extracellular space] <=> L-Alanine [cytosol] + Na+ [cytosol]
   Genes: HFBJIN_04400 or HFBJIN_14950 or HFBJIN_20285 or HFBJIN_20595 or HFBJIN_22260

61. L-alanine transport in via proton symport (rxn05496_c0)
   H+ [extracellular space] + L-Alanine [extracellular space] <=> H+ [cytosol] + L-Alanine [cytosol]
   Genes: HFBJIN_04400 or HFBJIN_14950 or HFBJIN_20285 or HFBJIN_20595 or HFBJIN_22260

62. Biotin ABC transporter (rxn05223_c0)
   H2O [cytosol] + ATP [cytosol] + BIOT [extracellular space] => Phosphate [cytosol] + H+ [cytosol] + ADP [cytosol] + BIOT [cytosol]
   Genes: HFBJIN_01080 or HFBJIN_01085

63. Biotin uptake (rxn09693_c0)
   H+ [extracellular space] + BIOT [extracellular space] <=> H+ [cytosol] + BIOT [cytosol]
   Genes: HFBJIN_23020

64. Riboflavin permease (rxn05224_c0)
   Riboflavin [extracellular space] <=> Riboflavin [cytosol]
   Genes: HFBJIN_11215

65. D-glucose transport via PEP:Pyr PTS (rxn05226_c0)
   Phosphoenolpyruvate [cytosol] + D-Glucose [extracellular space] => Pyruvate [cytosol] + D-glucose-6-phosphate [cytosol]
   Genes: HFBJIN_03980 or HFBJIN_03990 or HFBJIN_04165 or HFBJIN_15000 or HFBJIN_18080 or HFBJIN_23890

66. PHEt6 (rxn05306_c0), EC 2.A.3.1.-
   H+ [extracellular space] + L-Phenylalanine [extracellular space] <=> H+ [cytosol] + L-Phenylalanine [cytosol]
   Genes: HFBJIN_04400 or HFBJIN_14950

67. SERt2 (rxn05307_c0), EC 2.A.42.-.-
   H+ [extracellular space] + L-Serine [extracellular space] <=> H+ [cytosol] + L-Serine [cytosol]
   Genes: HFBJIN_04400 or HFBJIN_14950 or HFBJIN_20285 or HFBJIN_20595

68. L-serine via sodium symport (periplasm) (rxn09247_c0)
   Na+ [extracellular space] + L-Serine [extracellular space] <=> L-Serine [cytosol] + Na+ [cytosol]
   Genes: HFBJIN_04400 or HFBJIN_14950 or HFBJIN_20285 or HFBJIN_20595

69. Pantothenate reversible transport via proton symport (rxn05308_c0)
   H+ [extracellular space] + PAN [extracellular space] <=> H+ [cytosol] + PAN [cytosol]
   Genes: HFBJIN_23020

70. Pantothenate sodium symporter (periplasm) (rxn09165_c0)
   Na+ [extracellular space] + PAN [extracellular space] <=> PAN [cytosol] + Na+ [cytosol]
   Genes: HFBJIN_23020

71. Inorganic phosphate transporter (rxn05312_c0), EC 2.A.20.-.-
   Phosphate [extracellular space] + 2 H+ [extracellular space] <=> Phosphate [cytosol] + 2 H+ [cytosol]
   Genes: HFBJIN_09180 or HFBJIN_23020

72. Ammonia transport via diffusion (rxn05466_c0)
   NH3 [extracellular space] <=> NH3 [cytosol]
   Genes: HFBJIN_25985

73. glycolate transport via proton symport, reversible (rxn05470_c0)
   H+ [extracellular space] + Glycolate [extracellular space] <=> H+ [cytosol] + Glycolate [cytosol]
   Genes: HFBJIN_14930

74. glycolate transport via sodium symport (periplasm) (rxn08652_c0)
   Na+ [extracellular space] + Glycolate [extracellular space] <=> Glycolate [cytosol] + Na+ [cytosol]
   Genes: HFBJIN_14930

75. transport of glycolate [extraorganism-cytosol](secondary symport) (rxn12367_c0)
   H+ [extracellular space] + Glycolate [periplasm] <=> H+ [cytosol] + Glycolate [cytosol]
   Genes: HFBJIN_14930

76. N-Acetyl-D-glucosamine transport via PEP:Pyr PTS (rxn05485_c0)
   Phosphoenolpyruvate [cytosol] + N-Acetyl-D-glucosamine [extracellular space] => Pyruvate [cytosol] + N-Acetyl-D-glucosamine 6-phosphate [cytosol]
   Genes: HFBJIN_15000 or HFBJIN_18080

77. acetate reversible transport via proton symport (rxn05488_c0), EC 2.A.1.13.-
   H+ [extracellular space] + Acetate [extracellular space] <=> H+ [cytosol] + Acetate [cytosol]
   Genes: HFBJIN_12920 or HFBJIN_16735

78. Na+/Acetate symport (periplasm) (rxn08062_c0)
   Na+ [extracellular space] + Acetate [extracellular space] <=> Acetate [cytosol] + Na+ [cytosol]
   Genes: HFBJIN_12920 or HFBJIN_16735

79. D-alanine transport via proton symport (rxn05494_c0), EC 2.A.3.1.-
   H+ [extracellular space] + D-Alanine [extracellular space] <=> H+ [cytosol] + D-Alanine [cytosol]
   Genes: HFBJIN_04400 or HFBJIN_14950 or HFBJIN_20285

80. D-Alanine-Sodium symporter (rxn13660_c0)
   Na+ [extracellular space] + D-Alanine [extracellular space] <=> D-Alanine [cytosol] + Na+ [cytosol]
   Genes: HFBJIN_04400 or HFBJIN_14950 or HFBJIN_20285

81. arsenite transporter via uniport (rxn05507_c0)
   Arsenite [cytosol] <=> Arsenite [extracellular space]
   Genes: HFBJIN_10975 or HFBJIN_10985 or HFBJIN_23105

82. cellobiose transport via PEP:Pyr PTS (rxn05518_c0)
   Phosphoenolpyruvate [cytosol] + CELB [extracellular space] => Pyruvate [cytosol] + cellobiose 6-phoshate [cytosol]
   Genes: HFBJIN_03920 or HFBJIN_05185 or HFBJIN_13740 or HFBJIN_23055 or HFBJIN_23525

83. D-fructose transport via PEP:Pyr PTS (rxn05560_c0)
   Phosphoenolpyruvate [cytosol] + D-Fructose [extracellular space] => Pyruvate [cytosol] + D-fructose-1-phosphate [cytosol]
   Genes: HFBJIN_01155 or HFBJIN_03880 or HFBJIN_03980 or HFBJIN_03990 or HFBJIN_09525 or HFBJIN_15000 or HFBJIN_18080

84. Proline-specific permease (rxn05564_c0)
   H+ [extracellular space] + GABA [extracellular space] <=> H+ [cytosol] + GABA [cytosol]
   Genes: HFBJIN_04400 or HFBJIN_20820 or HFBJIN_23015

85. transport of 4-aminobutyrate [extraorganism-cytosol](secondary symport) (rxn12377_c0)
   H+ [extracellular space] + GABA [periplasm] <=> H+ [cytosol] + GABA [cytosol]
   Genes: HFBJIN_04400 or HFBJIN_20820 or HFBJIN_23015

86. D-gluconate transport via proton symport, reversible (rxn05571_c0)
   H+ [extracellular space] + GLCN [extracellular space] <=> H+ [cytosol] + GLCN [cytosol]
   Genes: HFBJIN_00705 or HFBJIN_03980 or HFBJIN_22820 or HFBJIN_23105

87. D-glucarate transport via proton symport, reversible (rxn05572_c0), EC 2.A.3.1.-
   H+ [extracellular space] + D-Glucarate [extracellular space] <=> H+ [cytosol] + D-Glucarate [cytosol]
   Genes: HFBJIN_23020

88. D-glucose transport in via proton symport (rxn05573_c0)
   D-Glucose [extracellular space] + H+ [extracellular space] => H+ [cytosol] + D-Glucose [cytosol]
   Genes: HFBJIN_00705 or HFBJIN_07485 or HFBJIN_23105

89. D-glucuronate transport via proton symport, reversible (rxn05574_c0), EC 2.A.1.14.-
   H+ [extracellular space] + Glucuronate [extracellular space] <=> H+ [cytosol] + Glucuronate [cytosol]
   Genes: HFBJIN_23020

90. glycine transport in/out via proton symport (rxn05582_c0), EC 2.A.3.1.-
   H+ [extracellular space] + Glycine [extracellular space] <=> H+ [cytosol] + Glycine [cytosol]
   Genes: HFBJIN_00705 or HFBJIN_04400 or HFBJIN_14950 or HFBJIN_20285 or HFBJIN_20595

91. glycine transport in via sodium symport (periplasm) (rxn08661_c0)
   Na+ [extracellular space] + Glycine [extracellular space] <=> Glycine [cytosol] + Na+ [cytosol]
   Genes: HFBJIN_00705 or HFBJIN_04400 or HFBJIN_14950 or HFBJIN_20285 or HFBJIN_20595

92. Myo-inositol transporter 1 (rxn05593_c0)
   H+ [extracellular space] + L-Inositol [extracellular space] <=> H+ [cytosol] + L-Inositol [cytosol]
   Genes: HFBJIN_00705 or HFBJIN_07485 or HFBJIN_23105

93. Na+/myo-inositol symporter (periplasm) (rxn08752_c0)
   Na+ [extracellular space] + L-Inositol [extracellular space] <=> L-Inositol [cytosol] + Na+ [cytosol]
   Genes: HFBJIN_00705 or HFBJIN_07485 or HFBJIN_23105

94. potassium irreversible transport via proton symporter (rxn05595_c0), EC 2.A.37.-.-
   H+ [cytosol] + K+ [extracellular space] <=> H+ [extracellular space] + K+ [cytosol]
   Genes: HFBJIN_10540 or HFBJIN_14105 or HFBJIN_14770 or HFBJIN_15755 or HFBJIN_15760 or HFBJIN_16735 or HFBJIN_20830 or HFBJIN_23020

95. maltose transport via PEP:Pyr PTS (rxn05607_c0)
   Phosphoenolpyruvate [cytosol] + Maltose [extracellular space] => Pyruvate [cytosol] + maltose-6-phosphate [cytosol]
   Genes: HFBJIN_04165 or HFBJIN_23890 or HFBJIN_25520

96. D-mannose transport via PEP:Pyr PTS (rxn05610_c0)
   Phosphoenolpyruvate [cytosol] + D-Mannose [extracellular space] => Pyruvate [cytosol] + D-mannose-6-phosphate [cytosol]
   Genes: HFBJIN_03880 or HFBJIN_03980 or HFBJIN_03990 or HFBJIN_05220 or HFBJIN_15000 or HFBJIN_18080 or HFBJIN_19790

97. D-mannose transport in via proton symport (rxn05611_c0)
   H+ [extracellular space] + D-Mannose [extracellular space] <=> H+ [cytosol] + D-Mannose [cytosol]
   Genes: HFBJIN_00705

98. mannitol transport via PEP:Pyr PTS (rxn05617_c0)
   Phosphoenolpyruvate [cytosol] + D-Mannitol [extracellular space] => Pyruvate [cytosol] + D-mannitol-1-phosphate [cytosol]
   Genes: HFBJIN_01370 or HFBJIN_09525

99. Na(+)-transporting ATPase (rxn05622_c0), EC 3.6.3.7, 7.2.2.1, 7.2.2.3
   H2O [cytosol] + ATP [cytosol] + Na+ [cytosol] => Phosphate [cytosol] + H+ [cytosol] + ADP [cytosol] + Na+ [extracellular space]
   Genes: HFBJIN_01645 or HFBJIN_02365 or HFBJIN_02375 or HFBJIN_05620 or HFBJIN_08215 or HFBJIN_21330 or HFBJIN_21835 or HFBJIN_25400 or HFBJIN_26090

100. propionate transp or t in via proton symp or t (rxn05634_c0), EC 2.A.20.-.-
   H+ [extracellular space] + Propionate [extracellular space] <=> H+ [cytosol] + Propionate [cytosol]
   Genes: HFBJIN_17390 or HFBJIN_22820

101. Na+/Propionate symporter (periplasm) (rxn09171_c0)
   Na+ [extracellular space] + Propionate [extracellular space] <=> Propionate [cytosol] + Na+ [cytosol]
   Genes: HFBJIN_17390 or HFBJIN_22820

102. diphosphate transport in via ABC system (rxn05635_c0)
   H2O [cytosol] + ATP [cytosol] + PPi [extracellular space] => PPi [cytosol] + Phosphate [cytosol] + H+ [cytosol] + ADP [cytosol]
   Genes: HFBJIN_26090

103. riboflavin transport in via proton symport (rxn05645_c0)
   H+ [extracellular space] + Riboflavin [extracellular space] => H+ [cytosol] + Riboflavin [cytosol]
   Genes: HFBJIN_11215

104. L-rhamnose transport via proton symport (rxn05646_c0)
   H+ [extracellular space] + L-Rhamnose [extracellular space] <=> H+ [cytosol] + L-Rhamnose [cytosol]
   Genes: HFBJIN_25240

105. salicin transport via PEP:Pyr PTS (rxn05647_c0)
   Phosphoenolpyruvate [cytosol] + Salicin [extracellular space] => Pyruvate [cytosol] + Salicin-6P [cytosol]
   Genes: HFBJIN_03880 or HFBJIN_03920

106. D-sorbitol transport in via proton symport (rxn05648_c0)
   H+ [extracellular space] + Sorbitol [extracellular space] <=> H+ [cytosol] + Sorbitol [cytosol]
   Genes: HFBJIN_00705

107. D-serine transport via proton symport (rxn05649_c0), EC 2.A.3.1.-
   H+ [extracellular space] + D-Serine [extracellular space] <=> H+ [cytosol] + D-Serine [cytosol]
   Genes: HFBJIN_04400 or HFBJIN_14950 or HFBJIN_20285

108. sucrose transport via PEP:Pyr PTS (rxn05655_c0)
   Phosphoenolpyruvate [cytosol] + Sucrose [extracellular space] => Pyruvate [cytosol] + 6-Phosphosucrose [cytosol]
   Genes: HFBJIN_03880 or HFBJIN_22415 or HFBJIN_25585

109. L-tryptophan transport in via proton symport (rxn05663_c0), EC 2.A.3.1.-
   H+ [extracellular space] + L-Tryptophan [extracellular space] <=> H+ [cytosol] + L-Tryptophan [cytosol]
   Genes: HFBJIN_04400 or HFBJIN_14950

110. D-galacturonate transport via proton symport, reversible (rxn05673_c0), EC 2.A.1.14.-
   H+ [extracellular space] + D-Galacturonate [extracellular space] <=> H+ [cytosol] + D-Galacturonate [cytosol]
   Genes: HFBJIN_00705 or HFBJIN_23020

111. Xanthosine transport via proton symport (rxn05680_c0)
   H+ [extracellular space] + Xanthosine [extracellular space] <=> H+ [cytosol] + Xanthosine [cytosol]
   Genes: HFBJIN_21065

112. 2-dehydro-3-deoxy-D-gluconate transport via proton symport, reversible (rxn05681_c0)
   H+ [extracellular space] + 2-keto-3-deoxygluconate [extracellular space] <=> H+ [cytosol] + 2-keto-3-deoxygluconate [cytosol]
   Genes: HFBJIN_20490

113. Butyrate transport via proton symport, reversible (rxn05683_c0)
   H+ [extracellular space] + Butyrate [extracellular space] <=> H+ [cytosol] + Butyrate [cytosol]
   Genes: HFBJIN_17390 or HFBJIN_19560 or HFBJIN_22820

114. Adonitol transport in via proton symport (rxn05685_c0)
   H+ [extracellular space] + Ribitol [extracellular space] <=> H+ [cytosol] + Ribitol [cytosol]
   Genes: HFBJIN_18080

115. L-fucose transport via proton symport (rxn05691_c0)
   H+ [extracellular space] + L-Fucose [extracellular space] <=> H+ [cytosol] + L-Fucose [cytosol]
   Genes: HFBJIN_22675

116. L-alanine transport via ABC system (periplasm) (rxn08097_c0), EC 3.6.3.22
   H2O [cytosol] + ATP [cytosol] + L-Alanine [extracellular space] => Phosphate [cytosol] + H+ [cytosol] + ADP [cytosol] + L-Alanine [cytosol]
   Genes: HFBJIN_12465 or HFBJIN_14290 or HFBJIN_14860 or HFBJIN_24360 or HFBJIN_25235 or HFBJIN_25240 or HFBJIN_26060 or HFBJIN_26070

117. arsenite efflux via ATP hydrolysis (periplasm) (rxn08163_c0), EC 3.6.3.16, 7.3.2.h
   H2O [cytosol] + ATP [cytosol] + Arsenite [cytosol] => Phosphate [cytosol] + H+ [cytosol] + ADP [cytosol] + Arsenite [extracellular space]

118. Chloride/proton antiport (rxn08233_c0)
   H+ [cytosol] + 2 Cl- [extracellular space] <=> H+ [extracellular space] + 2 Cl- [cytosol]
   Genes: HFBJIN_00285 or HFBJIN_02550 or HFBJIN_02945 or HFBJIN_05330 or HFBJIN_09935 or HFBJIN_12560 or HFBJIN_12920 or HFBJIN_14345 or HFBJIN_14880 or HFBJIN_15150 or HFBJIN_20830 or HFBJIN_23020

119. deoxyguanosine transport in via proton symport (periplasm) (rxn08323_c0)
   H+ [extracellular space] + Deoxyguanosine [extracellular space] <=> H+ [cytosol] + Deoxyguanosine [cytosol]
   Genes: HFBJIN_21065

120. D-lactate transport via proton symport (periplasm) (rxn08350_c0)
   H+ [extracellular space] + D-Lactate [extracellular space] <=> H+ [cytosol] + D-Lactate [cytosol]
   Genes: HFBJIN_14930 or HFBJIN_22940

121. transport of d-lactate [extraorganism-cytosol](secondary symport) (rxn12366_c0)
   H+ [extracellular space] + D-Lactate [periplasm] <=> H+ [cytosol] + D-Lactate [cytosol]
   Genes: HFBJIN_14930 or HFBJIN_22940

122. deoxyuridine transport in via proton symport (periplasm) (rxn08376_c0)
   H+ [extracellular space] + Deoxyuridine [extracellular space] <=> H+ [cytosol] + Deoxyuridine [cytosol]
   Genes: HFBJIN_05330

123. transport of deoxyuridine [extraorganism-cytosol](secondary symport) (rxn12418_c0)
   H+ [extracellular space] + Deoxyuridine [periplasm] <=> H+ [cytosol] + Deoxyuridine [cytosol]
   Genes: HFBJIN_05330

124. Fructose transport via PEP:Pyr PTS (f6p generating) (periplasm) (rxn08535_c0)
   Phosphoenolpyruvate [cytosol] + D-Fructose [extracellular space] => Pyruvate [cytosol] + D-fructose-6-phosphate [cytosol]
   Genes: HFBJIN_01155 or HFBJIN_03880 or HFBJIN_03980 or HFBJIN_03990 or HFBJIN_09525 or HFBJIN_15000 or HFBJIN_18080

125. D-galactonate transport via proton symport (periplasm) (rxn08578_c0)
   H+ [extracellular space] + D-Galactonate [extracellular space] <=> H+ [cytosol] + D-Galactonate [cytosol]
   Genes: HFBJIN_23020

126. Mercury (Hg+2) ABC transporter (periplasm) (rxn08715_c0)
   H2O [cytosol] + ATP [cytosol] + Hg2+ [cytosol] => Phosphate [cytosol] + H+ [cytosol] + ADP [cytosol] + Hg2+ [extracellular space]
   Genes: HFBJIN_07820 or HFBJIN_24465

127. mercury (Hg+2) transport out via proton antiport (periplasm) (rxn08716_c0)
   H+ [extracellular space] + Hg2+ [cytosol] <=> H+ [cytosol] + Hg2+ [extracellular space]
   Genes: HFBJIN_15365

128. K(+)-importing ATPase (rxn08762_c0), EC 3.6.3.10, 3.6.3.12, 7.2.2.d
   H2O [cytosol] + ATP [cytosol] + K+ [extracellular space] => Phosphate [cytosol] + H+ [cytosol] + ADP [cytosol] + K+ [cytosol]
   Genes: HFBJIN_01645 or HFBJIN_05620 or HFBJIN_07880 or HFBJIN_15765 or HFBJIN_21835

129. maltotetraose transport via ABC system (periplasm) (rxn08877_c0), EC 3.6.3.18, 7.5.2.1
   H2O [cytosol] + ATP [cytosol] + Maltotetraose [extracellular space] => Phosphate [cytosol] + H+ [cytosol] + ADP [cytosol] + Maltotetraose [cytosol]
   Genes: HFBJIN_05020

130. magnesium (Mg+2) transport in/out via proton antiport (periplasm) (rxn08921_c0)
   2 H+ [cytosol] + Mg [extracellular space] <=> 2 H+ [extracellular space] + Mg [cytosol]
   Genes: HFBJIN_09795 or HFBJIN_15140

131. Mg2+-importing ATPase (rxn08924_c0), EC 3.6.3.2, 7.2.2.m
   H2O [cytosol] + ATP [cytosol] + Mg [extracellular space] => Phosphate [cytosol] + H+ [cytosol] + ADP [cytosol] + Mg [cytosol]
   Genes: HFBJIN_01645 or HFBJIN_05620 or HFBJIN_15765 or HFBJIN_21835

132. D-sorbitol transport via PEP:Pyr PTS (periplasm) (rxn09242_c0)
   Phosphoenolpyruvate [cytosol] + Sorbitol [extracellular space] => Pyruvate [cytosol] + Sorbitol 6-phosphate [cytosol]
   Genes: HFBJIN_01800

133. trehalose transport in via proton symporter (rxn09655_c0)
   TRHL [extracellular space] + H+ [extracellular space] <=> H+ [cytosol] + TRHL [cytosol]
   Genes: HFBJIN_00705 or HFBJIN_16140

134. sucrose transport in via proton symport (rxn09658_c0)
   H+ [extracellular space] + Sucrose [extracellular space] <=> H+ [cytosol] + Sucrose [cytosol]
   Genes: HFBJIN_00705

135. maltose transport in via proton symport (rxn09673_c0)
   Maltose [extracellular space] + H+ [extracellular space] <=> H+ [cytosol] + Maltose [cytosol]
   Genes: HFBJIN_00705 or HFBJIN_05020 or HFBJIN_14970 or HFBJIN_25290

136. D-fructose transport in via proton symport (rxn09681_c0)
   H+ [extracellular space] + D-Fructose [extracellular space] <=> H+ [cytosol] + D-Fructose [cytosol]
   Genes: HFBJIN_00705 or HFBJIN_23105

137. S-adenosylmethionine permease SAM3 (rxn09696_c0)
   H+ [extracellular space] + S-Adenosyl-L-methionine [extracellular space] <=> H+ [cytosol] + S-Adenosyl-L-methionine [cytosol]
   Genes: HFBJIN_04400

138. Lead (Pb+2) ABC transporter (rxn10344_c0)
   H2O [cytosol] + ATP [cytosol] + Pb [cytosol] => Phosphate [cytosol] + H+ [cytosol] + ADP [cytosol] + Pb [extracellular space]
   Genes: HFBJIN_07820 or HFBJIN_15900 or HFBJIN_24465

139. H+/K+ gastric/non-gastric P-ATPase and ABC ATPase (rxn10558_c0)
   H2O [cytosol] + ATP [cytosol] + K+ [extracellular space] => Phosphate [cytosol] + ADP [cytosol] + H+ [extracellular space] + K+ [cytosol]
   Genes: HFBJIN_01645 or HFBJIN_05620 or HFBJIN_07880 or HFBJIN_15765 or HFBJIN_21835